Fatty Acid Metabolism in an organism or community that the file does not name
Subsystem of SRR9275420.asm1 (Gibbons-Lab/2021_microbiome_course_data), a genome-scale metabolic model of an organism or community that the file does not name. It holds 21 reactions and 8 genes.
The model file names no subsystems; reactions are grouped by the subsystem or pathway that their identifiers have in BiGG, VMH, KEGG or MetaCyc, so a group may be only a fragment of its pathway.

reaction | equation | compartment | EC | gene rule | PMID
24DECOAR: 2 4 dienoyl CoA reductase | 2 trans 4 cis decadienoyl CoA + H+ + NADPH => Trans-Dec-2-enoyl-CoA + NADP+ | cytosol | - | k141_4_26 | -
FACOAE1829Z12Z: Linoleoyl-CoA hydrolase (18:2(9Z,12Z)) | H2O + Linoleic coenzyme A => CoA + H+ + Linoleic acid (all cis C18:2) n-6 | cytosol | 3.1.2.2 | k141_16_281 | -
FACOAL141: Fatty acid  CoA ligase  tetradecenoate | ATP + CoA + Tetradecenoate (n-C14:1) => AMP + Diphosphate + Tetradecenoyl-CoA (n-C14:1CoA) | cytosol | 6.2.1.3 | k141_18_28 or k141_32_133 or k141_32_192 | -
FACOAL60i: Fatty acid  CoA ligase  hexanoate | ATP + CoA + Hexanoate (n-C6:0) => AMP + Hexanoyl-CoA (n-C6:0CoA) + Diphosphate | cytosol | - | - | -
HMR_0260: Palmitoyl Coenzyme A Hydrolase | H2O + Vaccenyl coenzyme A => CoA + H+ + Vaccenic acid | cytosol | - | k141_16_281 | -
MCD: Malonyl-CoA Decarboxylase cytoplasmic | H+ + Malonyl CoA => Acetyl-CoA + CO2 | cytosol | 4.1.1.9 | k141_31_2 and k141_31_3 | -
FAS80_L: Fatty acid synthase  n C80   lumped reaction | Acetyl-CoA + 8 H+ + 3 Malonyl CoA + 6 NADPH => 3 CO2 + 4 CoA + 2 H2O + 6 NADP+ + Octanoate (n-C8:0) | cytosol | 2.3.1.85 | k141_31_4 | -
FAS100: Fatty acid synthase  n C100 | 3 H+ + Malonyl CoA + 2 NADPH + Octanoate (n-C8:0) => CO2 + CoA + Decanoate (n-C10:0) + H2O + 2 NADP+ | cytosol | 2.3.1.85 | k141_31_4 | -
FAS120: Fatty acid synthase  n C120 | Decanoate (n-C10:0) + 3 H+ + Malonyl CoA + 2 NADPH => CO2 + CoA + Dodecanoate (n-C12:0) + H2O + 2 NADP+ | cytosol | 2.3.1.85 | k141_31_4 | -
FAS140: Fatty acid synthase  n C140 | Dodecanoate (n-C12:0) + 3 H+ + Malonyl CoA + 2 NADPH => CO2 + CoA + H2O + 2 NADP+ + Tetradecanoate (n-C14:0) | cytosol | 2.3.1.85 | k141_31_4 | -
FAS160: Fatty acid synthase  n C160 | 3 H+ + Malonyl CoA + 2 NADPH + Tetradecanoate (n-C14:0) => CO2 + CoA + H2O + Hexadecanoate (n-C16:0) + 2 NADP+ | cytosol | 2.3.1.85 | k141_31_4 | -
FAS180: Fatty acid synthase  n C180 | 3 H+ + Hexadecanoate (n-C16:0) + Malonyl CoA + 2 NADPH => CO2 + CoA + H2O + 2 NADP+ + Octadecanoate (n-C18:0) | cytosol | 2.3.1.85 | k141_31_4 | -
FAO3: Fatty acid oxidation (octadecanoate) | ATP + 9 CoA + 8 FAD + 8 H2O + 8 NAD+ + Octadecanoate (n-C18:0) => 9 Acetyl-CoA + AMP + 8 FADH2 + 8 H+ + 8 NADH + Diphosphate | cytosol | - | - | -
FAS181: Fatty acid synthase  n C181 | 4 H+ + Hexadecanoate (n-C16:0) + Malonyl CoA + 3 NADPH + O2 => CO2 + CoA + 3 H2O + 3 NADP+ + Octadecenoate (n-C18:1) | cytosol | - | k141_31_4 | -
FAS161: Fatty acid synthase  n C161 | 4 H+ + Malonyl CoA + 3 NADPH + O2 + Tetradecanoate (n-C14:0) => CO2 + CoA + 3 H2O + Hexadecenoate (n-C16:1) + 3 NADP+ | cytosol | - | k141_31_4 | -
FAO11 | ATP + 8 CoA + 6 FAD + 7 H2O + Hexadecenoate (n-C16:1) + 7 NAD+ => 8 Acetyl-CoA + AMP + 6 FADH2 + 7 H+ + 7 NADH + Diphosphate | cytosol | - | - | -
HMR_0188: Long-Chain-Fatty-Acid Coenzyme A Ligase | ATP + CoA + Dodecanoate (n-C12:0) => AMP + Dodecanoyl-CoA (n-C12:0CoA) + Diphosphate | cytosol | - | k141_18_28 or k141_32_133 or k141_32_192 | -
FACOAE50: Fatty acid CoA thioesterase  pentanoate | H2O + Pentanoyl-CoA => CoA + H+ + Pentanoate | cytosol | - | k141_16_281 | -
FACOAL50i: Fatty acid  CoA ligase  pentanoate | ATP + CoA + Pentanoate => AMP + Diphosphate + Pentanoyl-CoA | cytosol | - | - | -
FACOAE70: Fatty acid CoA thioesterase  heptanoate | H2O + Heptanoyl-COA => CoA + H+ + Heptanoate | cytosol | - | k141_16_281 | -
FACOAL_70_c: Acyl-CoA synthetase (7:0) | ATP + CoA + Heptanoate => AMP + Heptanoyl-COA + Diphosphate | cytosol | - | k141_18_28 or k141_32_192 | -

Genes: k141_4_26, k141_16_281, k141_18_28, k141_32_133, k141_32_192, k141_31_4, k141_31_2, k141_31_3